2-Oxocarboxylic acid metabolism - Brucella sp. BO3
KEGG pathway brub01210
Organism: Brucella sp. BO3 (Prokaryotes > Bacteria > Alphaproteobacteria > Brucella)
Derived from the reference map by orthology, which does not show that the pathway is active here.
Only part of this genome's gene assignments is listed here.
Class: Pathway map

2-Oxocarboxylic acids, also called 2-oxo acids and alpha-keto acids, are the most elementary set of metabolites that includes pyruvate (2-oxopropanoate), 2-oxobutanoate, oxaloacetate (2-oxosuccinate) and 2-oxoglutarate. This diagram illustrates the architecture of chain extension and modification reaction modules for 2-oxocarboxylic acids. The chain extension module RM001 is a tricarboxylic pathway where acetyl-CoA derived carbon is used to extend the chain length by one. The chain modification modules RM002 (including RM032) and RM033, together with a reductive amination step (RC00006 or RC00036), generate basic and branched-chain amino acids, respectively. The modification module RM030 is used in the biosynthesis of glucosinolates, a class of plant secondary metabolites, for conversion to oxime followed by addition of thio-glucose moiety. Furthermore, the chain extension from 2-oxoadipate to 2-oxosuberate is followed by coenzyme B biosynthesis in methonogenic archaea.

## Valine/isoleucine biosynthesis, pyruvate => valine / 2-oxobutanoate => isoleucine (module M00019, complete in this genome)
1. Pyruvate => (S)-2-Acetolactate. (S)-2-Acetolactate + CO2 <=> 2 Pyruvate (R00226, EC 2.2.1.6). Catalysed by acetolactate synthase I/III small subunit: ilvN (GRI33_06560).
2. (S)-2-Acetolactate <=> 3-Hydroxy-3-methyl-2-oxobutanoic acid (R05071, EC 1.1.1.86). Catalysed by ketol-acid reductoisomerase: ilvC (GRI33_06530).
3. 3-Hydroxy-3-methyl-2-oxobutanoic acid => (R)-2,3-Dihydroxy-3-methylbutanoate. (R)-2,3-Dihydroxy-3-methylbutanoate + NADP+ <=> 3-Hydroxy-3-methyl-2-oxobutanoic acid + NADPH + H+ (R04440, EC 1.1.1.86). Catalysed by ketol-acid reductoisomerase: ilvC.
* Alternative to steps 2-3: (S)-2-Acetolactate => (R)-2,3-Dihydroxy-3-methylbutanoate. (R)-2,3-Dihydroxy-3-methylbutanoate + NADP+ <=> (S)-2-Acetolactate + NADPH + H+ (R04439, EC 1.1.1.86). Catalysed by ketol-acid reductoisomerase: ilvC.
4. (R)-2,3-Dihydroxy-3-methylbutanoate => 3-Methyl-2-oxobutanoic acid. (R)-2,3-Dihydroxy-3-methylbutanoate <=> 3-Methyl-2-oxobutanoic acid + H2O (R04441, EC 4.2.1.9). Catalysed by dihydroxy-acid dehydratase: ilvD (GRI33_00475).
5. 3-Methyl-2-oxobutanoic acid <=> L-Valine. Reaction R01214.
6. New starting compound: 2-Oxobutanoate => (S)-2-Aceto-2-hydroxybutanoate. Pyruvate + 2-Oxobutanoate <=> (S)-2-Aceto-2-hydroxybutanoate + CO2 (R08648, EC 2.2.1.6). Catalysed by acetolactate synthase I/III small subunit: ilvN.
7. (S)-2-Aceto-2-hydroxybutanoate <=> (R)-3-Hydroxy-3-methyl-2-oxopentanoate (R05069, EC 1.1.1.86). Catalysed by ketol-acid reductoisomerase: ilvC.
8. (R)-3-Hydroxy-3-methyl-2-oxopentanoate => (R)-2,3-Dihydroxy-3-methylpentanoate. (R)-2,3-Dihydroxy-3-methylpentanoate + NADP+ <=> (R)-3-Hydroxy-3-methyl-2-oxopentanoate + NADPH + H+ (R05068, EC 1.1.1.86). Catalysed by ketol-acid reductoisomerase: ilvC.
9. (R)-2,3-Dihydroxy-3-methylpentanoate => (S)-3-Methyl-2-oxopentanoic acid. (R)-2,3-Dihydroxy-3-methylpentanoate <=> (S)-3-Methyl-2-oxopentanoic acid + H2O (R05070, EC 4.2.1.9). Catalysed by dihydroxy-acid dehydratase: ilvD.
10. (S)-3-Methyl-2-oxopentanoic acid <=> L-Isoleucine. Reaction R02199.

## Citrate cycle, first carbon oxidation, oxaloacetate => 2-oxoglutarate (module M00010, complete in this genome)
1. Oxaloacetate + Acetyl-CoA => Citrate. Citrate + CoA <=> Acetyl-CoA + H2O + Oxaloacetate (R00351, EC 2.3.3.1). Catalysed by citrate synthase: gltA (GRI33_05265).
2. Citrate => Isocitrate. Citrate <=> cis-Aconitate + H2O (R01325, EC 4.2.1.3). Catalysed by aconitate hydratase A / 2-methylisocitrate dehydratase: acnA (GRI33_00445). Then: Isocitrate <=> cis-Aconitate + H2O (R01900, EC 4.2.1.3). Catalysed by aconitate hydratase A / 2-methylisocitrate dehydratase: acnA. Alternatively: Citrate <=> Isocitrate (R01324, EC 4.2.1.3). Catalysed by aconitate hydratase A / 2-methylisocitrate dehydratase: acnA.
3. Isocitrate => 2-Oxoglutarate. Reaction R01899 then R00268 or R00267 or R00709.

## Ornithine biosynthesis, glutamate => ornithine (module M00028, complete in this genome)
1. L-Glutamate => N-Acetyl-L-glutamate. Reaction R00259.
2. N-Acetyl-L-glutamate => N-Acetyl-L-glutamate 5-phosphate. ATP + N-Acetyl-L-glutamate <=> ADP + N-Acetyl-L-glutamate 5-phosphate (R02649, EC 2.7.2.8). Catalysed by acetylglutamate kinase: argB (GRI33_12420).
3. N-Acetyl-L-glutamate 5-phosphate => N-Acetyl-L-glutamate 5-semialdehyde. N-Acetyl-L-glutamate 5-semialdehyde + Orthophosphate + NADP+ <=> N-Acetyl-L-glutamate 5-phosphate + NADPH + H+ (R03443, EC 1.2.1.38). Catalysed by N-acetyl-gamma-glutamyl-phosphate reductase: argC (GRI33_03590).
4. N-Acetyl-L-glutamate 5-semialdehyde => N-Acetylornithine. N-Acetylornithine + 2-Oxoglutarate <=> N-Acetyl-L-glutamate 5-semialdehyde + L-Glutamate (R02283, EC 2.6.1.11). Catalysed by acetylornithine/N-succinyldiaminopimelate aminotransferase: GRI33_01520.
5. N-Acetylornithine => L-Ornithine. Reaction R00669 or R02282.

## Leucine biosynthesis, 2-oxoisovalerate => 2-oxoisocaproate (module M00432, complete in this genome)
1. 3-Methyl-2-oxobutanoic acid + Acetyl-CoA => alpha-Isopropylmalate. Reaction R01213.
2. alpha-Isopropylmalate => (2R,3S)-3-Isopropylmalate. alpha-Isopropylmalate <=> 2-Isopropylmaleate + H2O (R03968, EC 4.2.1.33). Catalysed by 3-isopropylmalate/(R)-2-methylmalate dehydratase large subunit: leuC (GRI33_09360); 3-isopropylmalate/(R)-2-methylmalate dehydratase small subunit: leuD (GRI33_15635). Then: (2R,3S)-3-Isopropylmalate <=> 2-Isopropylmaleate + H2O (R04001, EC 4.2.1.33). Catalysed by 3-isopropylmalate/(R)-2-methylmalate dehydratase large subunit: leuC; 3-isopropylmalate/(R)-2-methylmalate dehydratase small subunit: leuD.
3. (2R,3S)-3-Isopropylmalate => 4-Methyl-2-oxopentanoate. (2R,3S)-3-Isopropylmalate + NAD+ <=> (2S)-2-Isopropyl-3-oxosuccinate + NADH + H+ (R04426, EC 1.1.1.85). Catalysed by 3-isopropylmalate dehydrogenase: leuB (GRI33_15670). Then: 4-Methyl-2-oxopentanoate + CO2 <=> (2S)-2-Isopropyl-3-oxosuccinate (R01652). Non-enzymatic.

## Isoleucine biosynthesis, pyruvate => 2-oxobutanoate (module M00535, partly present)
1. Pyruvate => (R)-2-Methylmalate. Reaction R07399.
2. (R)-2-Methylmalate => 2-Methylmaleate. (R)-2-Methylmalate <=> 2-Methylmaleate + H2O (R03896, EC 4.2.1.35). Catalysed by 3-isopropylmalate/(R)-2-methylmalate dehydratase large subunit: leuC; 3-isopropylmalate/(R)-2-methylmalate dehydratase small subunit: leuD.
3. 2-Methylmaleate => D-erythro-3-Methylmalate. 2-Methylmaleate + H2O <=> D-erythro-3-Methylmalate (R03898, EC 4.2.1.35). Catalysed by 3-isopropylmalate/(R)-2-methylmalate dehydratase large subunit: leuC; 3-isopropylmalate/(R)-2-methylmalate dehydratase small subunit: leuD.
4. D-erythro-3-Methylmalate => 2-Oxobutanoate. 2-Oxobutanoate + CO2 + NADH + H+ <=> D-erythro-3-Methylmalate + NAD+ (R00994, EC 1.1.1.85). Catalysed by 3-isopropylmalate dehydrogenase: leuB.

## Further reactions
* 2-Oxoglutarate => Succinyl-CoA. 2-Oxoglutarate + CoA + NAD+ <=> Succinyl-CoA + CO2 + NADH + H+ (R08549, EC 1.2.1.105). Catalysed by dihydrolipoyl dehydrogenase: lpdA (GRI33_04320); 2-oxoglutarate dehydrogenase E2 component (dihydrolipoamide succinyltransferase): odhB (GRI33_09415).
* 2-Oxoadipate => Glutaryl-CoA. 2-Oxoadipate + CoA + NAD+ <=> Glutaryl-CoA + CO2 + NADH + H+ (R01933, EC 1.2.1.-). Catalysed by dihydrolipoyl dehydrogenase: lpdA; 2-oxoglutarate dehydrogenase E2 component (dihydrolipoamide succinyltransferase): odhB.
* Pyruvate => Acetyl-CoA. Pyruvate + CoA + NAD+ <=> Acetyl-CoA + CO2 + NADH + H+ (R00209, EC 1.2.1.104). Catalysed by pyruvate dehydrogenase E1 component subunit alpha: pdhA (GRI33_04305); pyruvate dehydrogenase E1 component subunit beta: GRI33_04310; dihydrolipoyl dehydrogenase: lpdA.
* 3-Methyl-2-oxobutanoic acid => 2-Methylpropanoyl-CoA. 3-Methyl-2-oxobutanoic acid + CoA + NAD+ <=> 2-Methylpropanoyl-CoA + CO2 + NADH + H+ (R01210, EC 1.2.1.25). Catalysed by dihydrolipoyl dehydrogenase: lpdA; 2-oxoisovalerate dehydrogenase E2 component (dihydrolipoyl transacylase): GRI33_14095.
* (S)-3-Methyl-2-oxopentanoic acid => (S)-2-Methylbutanoyl-CoA. (S)-3-Methyl-2-oxopentanoic acid + CoA + NAD+ <=> (S)-2-Methylbutanoyl-CoA + CO2 + NADH + H+ (R03171, EC 1.2.1.25). Catalysed by dihydrolipoyl dehydrogenase: lpdA; 2-oxoisovalerate dehydrogenase E2 component (dihydrolipoyl transacylase): GRI33_14095.
* alpha-Isopropylmalate => (2R,3S)-3-Isopropylmalate. (2R,3S)-3-Isopropylmalate <=> alpha-Isopropylmalate (R10170, EC 4.2.1.33). Catalysed by 3-isopropylmalate/(R)-2-methylmalate dehydratase large subunit: leuC; 3-isopropylmalate/(R)-2-methylmalate dehydratase small subunit: leuD.
* (2R,3S)-3-Isopropylmalate => 4-Methyl-2-oxopentanoate. (2R,3S)-3-Isopropylmalate + NAD+ <=> 4-Methyl-2-oxopentanoate + CO2 + NADH + H+ (R10052, EC 1.1.1.85). Catalysed by 3-isopropylmalate dehydrogenase: leuB.
* 4-Methyl-2-oxopentanoate => 3-Methylbutanoyl-CoA. 4-Methyl-2-oxopentanoate + CoA + NAD+ <=> 3-Methylbutanoyl-CoA + CO2 + NADH + H+ (R01651, EC 1.2.1.25). Catalysed by dihydrolipoyl dehydrogenase: lpdA; 2-oxoisovalerate dehydrogenase E2 component (dihydrolipoyl transacylase): GRI33_14095.
* 2-(2'-Methylthio)ethylmalic acid <=> 3-(2'-Methylthio)ethylmalic acid (R08620, EC 4.2.1.170). Catalysed by 3-isopropylmalate/(R)-2-methylmalate dehydratase large subunit: leuC.
* 2-(3'-Methylthio)propylmalic acid <=> 3-(3'-Methylthio)propylmalic acid (R08624, EC 4.2.1.170). Catalysed by 3-isopropylmalate/(R)-2-methylmalate dehydratase large subunit: leuC.
* 2-(4'-Methylthio)butylmalic acid <=> 3-(4'-Methylthio)butylmalic acid (R08628, EC 4.2.1.170). Catalysed by 3-isopropylmalate/(R)-2-methylmalate dehydratase large subunit: leuC.
* 2-(5'-Methylthio)pentylmalic acid <=> 3-(5'-Methylthio)pentylmalic acid (R08634, EC 4.2.1.170). Catalysed by 3-isopropylmalate/(R)-2-methylmalate dehydratase large subunit: leuC.
* 2-(6'-Methylthio)hexylmalic acid <=> 3-(6'-Methylthio)hexylmalic acid (R08641, EC 4.2.1.170). Catalysed by 3-isopropylmalate/(R)-2-methylmalate dehydratase large subunit: leuC.
* 2-(7'-Methylthio)heptylmalic acid <=> 3-(7'-Methylthio)heptylmalic acid (R08645, EC 4.2.1.170). Catalysed by 3-isopropylmalate/(R)-2-methylmalate dehydratase large subunit: leuC.

## Modules complete in this genome
* Valine/isoleucine biosynthesis, pyruvate => valine / 2-oxobutanoate => isoleucine (M00019)
* Ornithine biosynthesis, glutamate => ornithine (M00028)
* Citrate cycle, first carbon oxidation, oxaloacetate => 2-oxoglutarate (M00010)
* Citrate cycle, second carbon oxidation, 2-oxoglutarate => oxaloacetate (M00011)
* Leucine biosynthesis, 2-oxoisovalerate => 2-oxoisocaproate (M00432)
